One carbon pool by folate in an organism or community that the file does not name
Subsystem of SRR9274903.asm1 (Gibbons-Lab/2021_microbiome_course_data), a genome-scale metabolic model of an organism or community that the file does not name. It holds 3 reactions and 4 genes.
The model file names no subsystems; reactions are grouped by the subsystem or pathway that their identifiers have in BiGG, VMH, KEGG or MetaCyc, so a group may be only a fragment of its pathway.

reaction | equation | compartment | EC | gene rule | PMID
DHFR2i: Dihydrofolate reductase (NAD+) | 7,8-Dihydrofolate + H+ + Nicotinamide adenine dinucleotide - reduced -> Nicotinamide adenine dinucleotide + 5,6,7,8-Tetrahydrofolate | cytosol | 1.5.1.3 | k141_389_4 | -
GCCb: Glycine cleavage complex | S Aminomethyldihydrolipoylprotein CH6NS2X + 5,6,7,8-Tetrahydrofolate -> Dihydrolipolprotein H2S2X + 5,10-Methylenetetrahydrofolate + Ammonium | cytosol | 2.1.2.10 | k141_331_79 or (k141_331_79 and k141_408_6) | -
FGFT_1 | N1-(5-Phospho-D-ribosyl)glycinamide + H2O + 5,10-Methenyltetrahydrofolate -> N2-Formyl-N1-(5-phospho-D-ribosyl)glycinamide + 2 H+ + 5,6,7,8-Tetrahydrofolate | cytosol | - | k141_243_17 | -